poly(3-O-beta-D-glucopyranosyl-N-acetylgalactosamine 1-phosphate) wall teichoic acid biosynthesis in Isoalcanivorax pacificus
Subsystem of Alcanivorax-pacificus (paromita98/RECONSTRUCTION-OF-GENOME-SCALE-METABOLIC-MODEL), a genome-scale metabolic model of Isoalcanivorax pacificus. It holds 4 reactions and 3 genes.

reaction | equation | compartment | EC | gene rule | PMID
rxn00062_c0: ATP phosphohydrolase (protein-secreting) | H2O + ATP -> Phosphate + H+ + ADP | cytosol | 7.1.2.2, 3.6.3.14 | NZ_CP004387_1_4090382_4088841 or NZ_CP004387_1_3966309_3965548 | -
rxn00292_c0: UDP-N-acetyl-D-glucosamine 2-epimerase | H2O + UDP-N-acetylglucosamine -> UDP + N-Acetyl-D-mannosamine | cytosol | 5.1.3.14 | NZ_CP004387_1_2355329_2354223 | -
rxn00297_c0: UDP-N-acetyl-D-glucosamine 2-epimerase | UDP-N-acetylglucosamine <-> UDP-N-acetyl-D-mannosamine | cytosol | 5.1.3.14 | NZ_CP004387_1_2355329_2354223 | -
rxn01953_c0: N-acetyl-D-mannosamine N-acetylmannosaminohydrolase | H2O + UDP-N-acetyl-D-mannosamine -> UDP + N-Acetyl-D-mannosamine | cytosol | 5.1.3.14 | NZ_CP004387_1_2355329_2354223 | -

Genes: NZ_CP004387_1_4090382_4088841, NZ_CP004387_1_3966309_3965548, NZ_CP004387_1_2355329_2354223